glutathione-glutaredoxin redox reactions in an organism or community that the file does not name
Subsystem of GCA_006742065.1 (dienerlab/2026_strain_course), a genome-scale metabolic model of an organism or community that the file does not name. It holds 3 reactions.

- 2 GSH + Insulin <=> Oxidized glutathione + Insulin dithiol in the cytosol. Glutathione:protein-disulfide oxidoreductase (EC 1.8.4.2), no gene assigned.
- Oxidized glutathione + Protein dithiol <=> 2 GSH + Protein disulfide in the cytosol. Glutathione:protein-disulfide oxidoreductase (EC 1.8.4.2), no gene assigned. KEGG R03915; MetaNetX MNXR100445.
- 2 GSH + glutaredoxin (oxidized) <=> Oxidized glutathione + glutaredoxin (reduced) in the cytosol. glutaredoxin reductase (EC 1.8.4.2), no gene assigned.